Nitrogen metabolism in Leptospira interrogans serovar Lai str. 56601
Subsystem of 189518.3 (emmamglass/PATHGENN), a genome-scale metabolic model of Leptospira interrogans serovar Lai str. 56601. It holds 8 reactions and 13 genes.
The model file names no subsystems; reactions are grouped by the subsystem or pathway that their identifiers have in BiGG, VMH, KEGG or MetaCyc, so a group may be only a fragment of its pathway.
Identifiers like mey:TM49_15590 are KEGG genes, often of other species, which seem to stand in for this genome's matching genes.

reaction | equation | compartment | EC | gene rule | PMID
reduced ferredoxin:dinitrogen oxidoreductase (ATP-hydrolysing) | N2 + 8 Reducedferredoxin + 16 H2O + 16 ATP <=> 8 Oxidizedferredoxin + H2 + 16 ADP + 16 Phosphate + 2 NH3 + 6 H+ | cytosol | 1.18.6.1 | mey:TM49_15590 or ctyk:CTK_C15030 or metf:CFE53_03355 or ceu:A7L45_06245 | -
ATP:carbamate phosphotransferase | Carbamate + ATP <=> ADP + Carbamoylphosphate | cytosol | 2.7.2.2 | lil:LA_0727 or ctc:CTC_01706 or lil:LA_1239 or haxi:HAALTHF_04080n | -
ethylnitronate:oxygen 2-oxidoreductase (nitrite-forming) | Ethylnitronate + O2 + H+ + FMNH2 <=> H2O + FMN + Acetaldehyde + Nitrite | cytosol | 1.13.12.16 | lil:LA_2727 | -
ammonia:ferricytochrome-c oxidoreductase | 6 Cytochrome c3+ + 2 H2O + NH3 <=> Nitrite + 6 Cytochrome c2+ + 7 H+ | cytosol | 1.7.2.2 | pfq:QQ39_17445 | -
ammonium-hydroxide:NADP+ oxidoreductase | 3 NADH + 4 H+ + Nitrite => NH4OH + H2O + 3 NAD | cytosol | 1.7.1.4 | gog:C1280_15680 | -
Nitrite Reductase (No-Forming) | H+ + Nitrite + Cytochrome c2+ <=> NO + H2O + Cytochrome c3+ | cytosol | 1.7.2.1 | lkm:EFP84_17850 | -
Nitric-Oxide:Oxidized Azurin Oxidoreductase | Oxidized azurin + H2O + NO <=> Reduced azurin + H+ + Nitrite | cytosol | 1.7.2.1 | lkm:EFP84_17850 | -
Hydroxylamine Reductase (Nadh) | Hydroxylamine + NADH + 2 H+ => H2O + NAD + NH3 | cytosol | 1.7.1.10, 1.7.99.1 | cle:Clole_1194 | -

Genes: pfq:QQ39_17445, mey:TM49_15590, ctyk:CTK_C15030, metf:CFE53_03355, ceu:A7L45_06245, lil:LA_0727, ctc:CTC_01706, lil:LA_1239, haxi:HAALTHF_04080n, lil:LA_2727, gog:C1280_15680, cle:Clole_1194, lkm:EFP84_17850